Pathway: Selenocompound metabolism - Escherichia coli O17:K52:H18 UMN026 (ExPEC)
KEGG pathway eum00450
Organism: Escherichia coli O17:K52:H18 UMN026 (ExPEC) (Prokaryotes > Bacteria > Enterobacteria > Escherichia)
Projected from a reference pathway through KEGG orthologs, so not all of it need apply to this organism.
Class: Metabolism > Metabolism of other amino acids

Reactions:
* L-Selenocysteine => L-Alanine + Hydrogen selenide. L-Selenocysteine + Reduced acceptor <=> Hydrogen selenide + L-Alanine + Acceptor (R03599, EC 4.4.1.16). Catalysed by cysteine desulfurase / selenocysteine lyase: sufS (ECUMN_1969).
* Hydrogen selenide => Selenophosphoric acid. ATP + Hydrogen selenide + H2O <=> AMP + Selenophosphoric acid + Orthophosphate (R03595, EC 2.7.9.3). Catalysed by selenide, water dikinase: selD (ECUMN_2051).
* L-Seryl-tRNA(Sec) + Selenophosphoric acid => L-Selenocysteinyl-tRNA(Sec). L-Seryl-tRNA(Sec) + Selenophosphoric acid <=> L-Selenocysteinyl-tRNA(Sec) + Orthophosphate (R08219, EC 2.9.1.1). Catalysed by L-seryl-tRNA(Ser) seleniumtransferase: selA (ECUMN_4106).
* Selenate => Adenylyl selenate. ATP + Selenate <=> Diphosphate + Adenylyl selenate (R04929, EC 2.7.7.4). Catalysed by sulfate adenylyltransferase subunit 1: cysN (ECUMN_3075); sulfate adenylyltransferase subunit 2: cysD (ECUMN_3076).
* L-Selenocysteine => L-Selenocystathionine. O-Phosphorylhomoserine + L-Selenocysteine <=> L-Selenocystathionine + Orthophosphate (R04944, EC 2.5.1.48). Catalysed by cystathionine gamma-synthase: metB (ECUMN_4469).
* L-Selenocystathionine => Selenohomocysteine. L-Selenocystathionine + H2O <=> Selenohomocysteine + Ammonia + Pyruvate (R04941, EC 4.4.1.13). Catalysed by cysteine-S-conjugate beta-lyase: metC (ECUMN_3492); cysteine-S-conjugate beta-lyase: malY (ECUMN_1912).
* Selenohomocysteine => L-Selenomethionine. Selenohomocysteine + 5-Methyltetrahydropteroyltri-L-glutamate <=> L-Selenomethionine + Tetrahydropteroyltri-L-glutamate (R09365, EC 2.1.1.13, 2.1.1.14). Catalysed by 5-methyltetrahydrofolate--homocysteine methyltransferase: metH (ECUMN_4545); 5-methyltetrahydropteroyltriglutamate--homocysteine methyltransferase: metE (ECUMN_4355).
* L-Selenomethionine => Selenomethionyl-tRNA(Met). ATP + L-Selenomethionine + tRNA(Met) <=> AMP + Diphosphate + Selenomethionyl-tRNA(Met) (R04773, EC 6.1.1.10). Catalysed by methionyl-tRNA synthetase: metG (ECUMN_2446).
* L-Selenocysteine => L-Selenocystathionine. O-Succinyl-L-homoserine + L-Selenocysteine <=> L-Selenocystathionine + Succinate (R04946, EC 2.5.1.48). Catalysed by cystathionine gamma-synthase: metB.
* Selenate => Selenite. Selenite + H2O + Ferricytochrome c <=> Selenate + Ferrocytochrome c (R07229, EC 1.97.1.9). Catalysed by Tat-targeted selenate reductase subunit YnfE: ynfE (ECUMN_1872); Tat-targeted selenate reductase subunit YnfF: ynfF (ECUMN_1873); putative selenate reductase: ygfK (ECUMN_3221); putative selenate reductase molybdopterin-binding subunit: xdhD (ECUMN_3224); putative selenate reductase FAD-binding subunit: ygfM (ECUMN_3223).
* Selenite => Hydrogen selenide. Hydrogen selenide + 3 NADP+ + 3 H2O <=> Selenite + 3 NADPH + 5 H+ (R03596, EC 1.8.1.9). Catalysed by thioredoxin reductase (NADPH): trxB (ECUMN_1083).
* Methylselenic acid => Methaneselenol. 2 NADPH + 2 H+ + Methylselenic acid <=> 2 NADP+ + 2 H2O + Methaneselenol (R09372, EC 1.8.1.9). Catalysed by thioredoxin reductase (NADPH): trxB.
